Path2Models BMID000000141548: Thiamine metabolism
Organism: Mycobacterium smegmatis (strain ATCC 700084 / mc(2)155)
10 reactions and 11 genes.
The model assigns no subsystems; reactions are grouped by the KEGG pathway of their KEGG reaction, so a group may be only a fragment of its pathway. Arrows are two-way because the pipeline did not curate directions.

1. Thiamin hydrolase, EC 3.5.99.2
   H2O + Thiamine <=> H(+) + 4-amino-5-hydroxymethyl-2-methylpyrimidine + 5-(2-hydroxyethyl)-4-methylthiazole  (intracellular)
   Genes: MSMEG_3478
   KEGG R02133

2. R03472
   4-amino-5-hydroxymethyl-2-methylpyrimidine <=> 5-amino-1-(5-phosphonato-D-ribosyl)imidazol-3-ium  (intracellular)
   Genes: MSMEG_0826
   KEGG R03472

3. ATP:4-amino-5-hydroxymethyl-2-methylpyrimidine 5-phosphotransferase, EC 2.7.1.49
   H(+) + ADP + 4-amino-2-methyl-5-phosphonatomethylpyrimidine(2-) <=> ATP + 4-amino-5-hydroxymethyl-2-methylpyrimidine  (intracellular)
   Genes: MSMEG_0825
   KEGG R03471

4. glycine oxidase, EC 1.4.3.19
   2-iminoacetate <=> glycine  (intracellular)
   Genes: MSMEG_0791
   KEGG R07463

5. L-cysteine:[ThiI] sulfurtransferase, EC 2.8.1.7
   L-cysteine zwitterion + [Enzyme]-cysteine <=> L-alanine zwitterion + [Enzyme]-S-sulfanylcysteine  (intracellular)
   Genes: MSMEG_1242 or MSMEG_2357 or MSMEG_3125 or MSMEG_4538
   KEGG R07460

6. ATP:4-amino-2-methyl-5-phosphomethylpyrimidine phosphotransferase, EC 2.7.4.7
   2-Methyl-4-amino-5-hydroxymethylpyrimidine diphosphate + ADP <=> ATP + 4-amino-2-methyl-5-phosphonatomethylpyrimidine(2-)  (intracellular)
   Genes: MSMEG_0825
   KEGG R04509

7. 2-methyl-4-amino-5-hydroxymethylpyrimidine-diphosphate:4-methyl-5-(2-phosphoethyl)-thiazole 2-methyl-4-aminopyridine-5-methenyltransferase, EC 2.5.1.3
   H(+) + 2-Methyl-4-amino-5-hydroxymethylpyrimidine diphosphate + 4-methyl-5-(2-phosphonatooxyethyl)thiazole(2-) <=> diphosphate(3-) + thiamine(1+) monophosphate(2-)  (intracellular)
   Genes: MSMEG_0789
   KEGG R03223

8. ATP:thiamin-phosphate phosphotransferase, EC 2.7.4.16
   ATP + thiamine(1+) monophosphate(2-) <=> ADP + Thiamine diphosphate  (intracellular)
   Genes: MSMEG_2398
   KEGG R00617

9. Thiamin diphosphate phosphohydrolase, EC 3.6.1.15
   H2O + Thiamine diphosphate <=> H(+) + thiamine(1+) monophosphate(2-) + phosphate  (intracellular)
   Genes: MSMEG_2398
   KEGG R00615

10. 1-Deoxy-D-xylulose-5-phosphate pyruvate-lyase (carboxylating), EC 2.2.1.7
   H(+) + pyruvate + D-glyceraldehyde 3-phosphate <=> CO(2) + 1-deoxy-D-xylulose 5-phosphate(2-)  (intracellular)
   Genes: MSMEG_2776
   KEGG R05636